One subsystem of TannulataAnkara (maureencarey/paradigm), a genome-scale metabolic model of an organism or community that the file does not name: 3 reactions and 4 genes.
The model file names no subsystems; reactions are grouped by the subsystem or pathway that their identifiers have in BiGG, VMH, KEGG or MetaCyc, so a group may be only a fragment of its pathway.

1. 3-isopropylmalate dehydrogenase, EC 1.1.1.85
   3-Carboxy-2-hydroxy-4-methylpentanoate + NAD+ → 3-Carboxy-4-methyl-2-oxopentanoate + H+ + NADH  (cytosol)
   Genes: TA10850-t26_1-p1

2. Leucine transaminase (irreversible), EC 2.6.1.6, 2.6.1.67, 2.6.1.42
   4-Methyl-2-oxopentanoate + L-Glutamate → 2-Oxoglutarate + L-Leucine  (cytosol)
   Genes: TA12970-t26_1-p1

3. 3-Methyl-2-oxobutanoate:lipoamide oxidoreductase(decarboxylating and acceptor-2-methylpropanoylating), EC 1.2.4.4
   3-Methyl-2-oxobutanoate + H+ + Lipoamide → S-(2-Methylpropanoyl)-dihydrolipoamide + CO2  (cytosol)
   Genes: TA06600-t26_1-p1 and TA10340-t26_1-p1

Genes: TA10850-t26_1-p1, TA12970-t26_1-p1, TA06600-t26_1-p1, TA10340-t26_1-p1

Subsystem: Valine, leucine, and isoleucine metabolism